Propanoate metabolism in Gardnerella vaginalis
Subsystem of 2702.513 (emmamglass/bacterialvaginosis_interactions), a genome-scale metabolic model of Gardnerella vaginalis. It holds 4 reactions and 3 genes.
The model file names no subsystems; reactions are grouped by the subsystem or pathway that their identifiers have in BiGG, VMH, KEGG or MetaCyc, so a group may be only a fragment of its pathway.
Identifiers like gva:HMPREF0424_0623 are KEGG genes, often of other species, which seem to stand in for this genome's matching genes.

reaction | equation | compartment | EC | gene rule | PMID
ATP:propanoate phosphotransferase | Propionate + ATP ⇌ Propionyl phosphate + ADP | cytosol | 2.7.2.1, 2.7.2.15 | gva:HMPREF0424_0623 | -
PTAALT-RXN | Propionyl-CoA + Phosphate ⇌ CoA + Propionyl phosphate | cytosol | 2.3.1.-, 2.3.1.222, 2.3.1.8 | gva:HMPREF0424_0624 | -
2-Hydroxybutyrate:NAD+ oxidoreductase | 2-Hydroxybutyrate + NAD ⇌ 2-Oxobutyrate + NADH + H+ | cytosol | 1.1.1.27 | gva:HMPREF0424_0663 | -
Malonyl-Coa:Pyruvate Carboxytransferase | Pyruvate + Malonyl-CoA ⇌ Acetyl-CoA + Oxaloacetate | cytosol | 2.1.3.1 | - | -